Glutathione metabolism in Shigella dysenteriae 1617
Subsystem of AGORA2 Shigella dysenteriae 1617, a genome-scale metabolic model of Shigella dysenteriae 1617, version 2.01. It holds 8 reactions and 12 genes.

- L-3-Cyanoalanine + L-glutamate + H+ <-> gamma-Glutamyl-beta-cyanoalanine + H2O in the cytosol. (5-Glutamyl)-peptide:amino-acid 5-glutamyltransferase (EC 2.3.2.2), encoded by SD1617_RS10735.
- L-3-Cyanoalanine + L-glutamate + 2 H+ -> gamma-Glutamyl-3-aminopropiononitrile + CO2 + H2O in the cytosol. (5-Glutamyl)-peptide:amino-acid 5-glutamyltransferase (EC 2.3.2.2), encoded by SD1617_RS10735.
- L-cysteinylglycine + H2O -> L-cysteine + Glycine in the cytosol. Alanyl Aminopeptidase (Cys-Gly) (EC 3.4.11.1, 3.4.11.2, 3.4.11.23, 3.4.13.-, 3.4.13.18), encoded by SD1617_RS17345 or SD1617_RS02770 or SD1617_RS06515 or SD1617_RS20450 or SD1617_RS12005 or SD1617_RS14240 or SD1617_RS05770 or SD1617_RS14240.
- ATP + L-cysteine + L-glutamate -> ADP + gamma-L-Glutamyl-L-cysteine + H+ + phosphate in the cytosol. Gamma-Glutamylcysteine Synthetase (EC 6.3.2.2), encoded by SD1617_RS12965.
- ATP + gamma-L-Glutamyl-L-cysteine + Glycine -> ADP + Reduced glutathione + H+ + phosphate in the cytosol. Glutathione Synthetase (EC 6.3.2.3), encoded by SD1617_RS08140.
- 2 Reduced glutathione + Hydrogen peroxide -> Oxidized glutathione + 2 H2O in the cytosol. Glutathione Peroxidase (EC 1.11.1.9), encoded by SD1617_RS23520.
- 2 Reduced glutathione + NADP+ <-> Oxidized glutathione + H+ + NADPH in the cytosol. glutathione disulfide reductase (EC 1.8.1.7), encoded by SD1617_RS10560.
- L-cysteinylglycine + L-glutamate -> Reduced glutathione + H2O in the cytosol. Gamma-glutamyltransferase (EC 2.3.2.2), encoded by SD1617_RS10735.

Genes: SD1617_RS10735, SD1617_RS17345, SD1617_RS02770, SD1617_RS06515, SD1617_RS20450, SD1617_RS12005, SD1617_RS14240, SD1617_RS05770, SD1617_RS12965, SD1617_RS23520, SD1617_RS10560, SD1617_RS08140